Cardiolipin Biosynthesis CL(18:2(9Z,12Z)/20:5(5Z,8Z,11Z,14Z,17Z)/16:1(9Z)/22:5(4Z,7Z,10Z,13Z,16Z)) (SMP0658380)

Organism: Rattus norvegicus
Category: Metabolite Pathway / Metabolic

Summary
Cardiolipin (CL) is an important component of the inner mitochondrial membrane where it constitutes about 20% of the total lipid composition. It is essential for the optimal function of numerous enzymes that are involved in mitochondrial energy metabolism (Wikipedia). Cardiolipin biosynthesis occurs mainly in the mitochondria, but there also exists an alternative synthesis route for CDP-diacylglycerol that takes place in the endoplasmic reticulum. This second route may supplement this pathway. All membrane-localized enzymes are coloured dark green in the image. First, dihydroxyacetone phosphate (or glycerone phosphate) from glycolysis is used by the cytosolic enzyme glycerol-3-phosphate dehydrogenase [NAD(+)] to synthesize sn-glycerol 3-phosphate. Second, the mitochondrial outer membrane enzyme glycerol-3-phosphate acyltransferase esterifies an acyl-group to the sn-1 position of sn-glycerol 3-phosphate to form 1-acyl-sn-glycerol 3-phosphate (lysophosphatidic acid or LPA). Third, the enzyme 1-acyl-sn-glycerol-3-phosphate acyltransferase converts LPA into phosphatidic acid (PA or 1,2-diacyl-sn-glycerol 3-phosphate) by esterifying an acyl-group to the sn-2 position of the glycerol backbone. PA is then transferred to the inner mitochondrial membrane to continue cardiolipin synthesis. Fourth, magnesium-dependent phosphatidate cytidylyltransferase catalyzes the conversion of PA into CDP-diacylglycerol. Fifth, CDP-diacylglycerol--glycerol-3-phosphate 3-phosphatidyltransferase synthesizes phosphatidylglycerophosphate (PGP). Sixth, phosphatidylglycerophosphatase and protein-tyrosine phosphatase dephosphorylates PGP to form phosphatidylglycerol (PG). Last, cardiolipin synthase catalyzes the synthesis of cardiolipin by transferring a phosphatidyl group from a second CDP-diacylglycerol to PG. It requires a divalent metal cation cofactor.

References
PMID 15057822, PMID 22673903, PMID 15489334, PMID 15632090